One subsystem of AGORA2 Streptococcus agalactiae FSL S3 608, a genome-scale metabolic model of Streptococcus agalactiae FSL S3 608, version 2.01: 3 reactions and 3 genes.

1. 6, 7-Dihydropteridine Reductase, EC 1.5.1.34
   6,7-dihydrobiopterin + H+ + NADH → NAD+ + 5,6,7,8-tetrahydrobiopterin  (cytosol)
   Genes: SAG0017_RS0103590 or SAG0017_RS0100920

2. GTP Cyclohydrolase I, EC 3.5.4.16
   GTP + H2O → 7,8-dihydroneopterin 3-triphosphate(4-) + Formate + H+  (cytosol)
   Genes: 1154778.3.1654_1.peg

3. NADPH:6, 7-Dihydropteridine Oxidoreductase Ec:1.5.1.34
   6,7-dihydrobiopterin + H+ + NADPH → NADP+ + 5,6,7,8-tetrahydrobiopterin  (cytosol)
   Genes: SAG0017_RS0103590 or SAG0017_RS0100920

Subsystem: Tetrahydrobiopterin metabolism